dTDP-N-acetylthomosamine biosynthesis in an organism or community that the file does not name
Subsystem of bin_003 (David-Lee86/min-com-choc), a genome-scale metabolic model of an organism or community that the file does not name. It holds 4 reactions and 6 genes.

- dTTP + α-D-glucopyranose 1-phosphate + H+ => dTDP-α-D-glucose + diphosphate in the cytosol. dTTP:alpha-D-glucose-1-phosphate thymidylyltransferase, encoded by (bin_003_contig9_25194_26090_-) or (bin_003_contig6_123449_124321_+).
- dTDP-α-D-glucose => H2O + dTDP-4-dehydro-6-deoxy-α-D-glucopyranose in the cytosol. dTDPglucose 4,6-hydro-lyase, encoded by (bin_003_contig9_27003_28082_-) or (bin_003_contig6_121369_122454_+).
- dTDP-4-amino-4,6-dideoxy-α-D-galactose + 2-oxoglutarate <=> dTDP-4-dehydro-6-deoxy-α-D-glucopyranose + L-glutamate in the cytosol. dTDP-4-amino-4,6-dideoxy-D-galactose:2-oxoglutarate aminotransferase, encoded by bin_003_contig7_60043_61173_-.
- dTDP-4-amino-4,6-dideoxy-α-D-galactose + acetyl-CoA => H+ + dTDP-4-acetamido-α-D-fucose + CoA in the cytosol. dTDP-4-amino-4,6-dideoxy-D-glucose acetyltransferase, encoded by bin_003_contig7_61170_61868_-.

Genes: bin_003_contig9_25194_26090_-, bin_003_contig6_123449_124321_+, bin_003_contig9_27003_28082_-, bin_003_contig6_121369_122454_+, bin_003_contig7_61170_61868_-, bin_003_contig7_60043_61173_-